Amino sugar and nucleotide sugar metabolism in Prochlorococcus marinus subsp. pastoris str. CCMP1986
Subsystem of Prochlorococcus MED4 (NWBRaVE/p-hm2-amgs-in-med4), a genome-scale metabolic model of Prochlorococcus marinus subsp. pastoris str. CCMP1986. It holds 9 reactions and 8 genes.

reaction | equation | compartment | EC | gene rule | PMID
D-Glucosamine 1-phosphate 1,6-phosphomutase | D-Glucosamine 6-phosphate -> alpha-D-Glucosamine 1-phosphate | cytoplasm | - | COBRAProtein97 | -
Acetyl-CoA:D-glucosamine-1-phosphate N-acetyltransferase | alpha-D-Glucosamine 1-phosphate + Acetyl_CoA -> CoA + N-Acetyl-alpha-D-glucosamine 1-phosphate | cytoplasm | - | COBRAProtein241 | -
UTP:N-acetyl-alpha-D-glucosamine-1-phosphate uridylyltransferase | UTP + N-Acetyl-alpha-D-glucosamine 1-phosphate -> Diphosphate + UDP-N-acetyl-alpha-D-glucosamine | cytoplasm | - | COBRAProtein241 | -
Phosphoenolpyruvate:UDP-N-acetyl-D-glucosamine 1-carboxyvinyl-transferase | UDP-N-acetyl-alpha-D-glucosamine + Phosphoenolpyruvate -> Orthophosphate + UDP-N-acetyl-3-(1-carboxyvinyl)-D-glucosamine | cytoplasm | - | COBRAProtein437 | -
UDP-N-acetylmuramate:NADP+ oxidoreductase | NADPH + H+ + UDP-N-acetyl-3-(1-carboxyvinyl)-D-glucosamine -> NADP+ + UDP-N-acetylmuramate | cytoplasm | - | COBRAProtein5 | -
CDPglucose 4,6-hydro-lyase | CDP-glucose -> H2O + CDP-4-dehydro-6-deoxy-D-glucose | cytoplasm | - | COBRAProtein412 | -
CDP-4-dehydro-3,6-dideoxy-D-glucose:NAD+ 3-oxydoreductase | NADH + H+ + CDP-4-dehydro-6-deoxy-D-glucose -> H2O + NAD+ + CDP-4-dehydro-3_6-dideoxy-D-glucose | cytoplasm | - | COBRAProtein414 | -
CDP-alpha-D-paratose:NADP+ 4-oxidoreductase | NADPH + H+ + CDP-4-dehydro-3_6-dideoxy-D-glucose -> NADP+ + CDP-3_6-dideoxy-D-glucose | cytoplasm | - | COBRAProtein418 | -
CDP-3,6-dideoxy-D-glucose 2-epimerase | CDP-3_6-dideoxy-D-glucose <-> CDP-3_6-dideoxy-D-mannose | cytoplasm | - | COBRAProtein411 | -

Genes: COBRAProtein241, COBRAProtein437, COBRAProtein97, COBRAProtein412, COBRAProtein5, COBRAProtein414, COBRAProtein418, COBRAProtein411